PWY-8184 in an organism or community that the file does not name
Subsystem of ecoli_k12-draft (kshitijtandon/fisabio-gapseq-workshop), a genome-scale metabolic model of an organism or community that the file does not name. It holds 4 reactions and 1 gene.

reaction | equation | compartment | EC | gene rule | PMID
L-Leucine:2-oxoglutarate aminotransferase | 2-Oxoglutarate + L-Leucine <=> L-Glutamate + 4MOP | cytosol | 2.6.1.42 | YP_026247.1 | -
L-Valine:2-oxoglutarate aminotransferase | 2-Oxoglutarate + L-Valine <=> L-Glutamate + 3-Methyl-2-oxobutanoate | cytosol | 2.6.1.42 | YP_026247.1 | -
L-Isoleucine:2-oxoglutarate aminotransferase | 2-Oxoglutarate + L-Isoleucine <=> L-Glutamate + 3MOP | cytosol | 2.6.1.42 | YP_026247.1 | -
2-oxobutanoate:ferredoxin 2-oxidoreductase (CoA-propionylating) | CoA + 2-Oxobutyrate + 2 Oxidizedferredoxin => H+ + CO2 + Propionyl-CoA + 2 Reducedferredoxin | cytosol | 1.2.7.1, 1.2.7.2 | - | -